AGORA2 Shigella flexneri 2002017: Biotin metabolism
Organism: Shigella flexneri 2002017
19 reactions and 11 genes.

- L-alanine + proton + Pimeloyl-CoA <-> 8-Amino-7-oxononanoate + Carbon dioxide + Coenzyme A in the cytosol. 8-amino-7-oxononanoate synthase (EC 2.3.1.47), no gene assigned.
- 8-Amino-7-oxononanoate + S-Adenosyl-L-methionine <-> S-Adenosyl-4-methylthio-2-oxobutanoate + 7,8-Diaminononanoate in the cytosol. adenosylmethionine-8-amino-7-oxononanoate transaminase (EC 2.6.1.62), encoded by 591020.3.843.peg.
- ATP + Carbon dioxide + 7,8-Diaminononanoate -> ADP + Dethiobiotin + 3 proton + hydrogenphosphate in the cytosol. dethiobiotin synthase (EC 6.3.3.3), encoded by 591020.3.847.peg.
- S-Adenosyl-L-methionine + Dethiobiotin + Sulfur -> Biotin + 5-Deoxyadenosine + proton + L-methionine in the cytosol. Biotin synthase (EC 2.8.1.6), encoded by 591020.3.844.peg.
- L-alanine + proton + Pimeloyl-ACP <-> 8-Amino-7-oxononanoate + acyl carrier protein + Carbon dioxide in the cytosol. 8-amino-7-oxononanoate synthase (pimeloyl-ACP) (EC 2.3.1.47), encoded by 591020.3.peg.3581 or 591020.3.peg.845.
- d-biotin d-sulfoxide + proton + Nicotinamide adenine dinucleotide - reduced -> Biotin + Water + Nicotinamide adenine dinucleotide in the cytosol. Biotin sulfoxide reductase (EC 1.-.-.-), encoded by g.2556.peg.3702.
- d-biotin d-sulfoxide + proton + Nicotinamide adenine dinucleotide phosphate - reduced -> Biotin + Water + Nicotinamide adenine dinucleotide phosphate in the cytosol. Biotin sulfoxide reductase (EC 1.-.-.-), encoded by g.2556.peg.3702.
- Holocarboxylase (biotin covalent bound to Lys residue of apoC) + ATP + Bicarbonate -> ADP + Carboxybiotin-carboxyl-carrier protein + proton + hydrogenphosphate in the cytosol. biotin-carboxyl-carrier-protein:carbon-dioxide ligase (ADP-forming), encoded by g.2556.peg.4556 and g.2556.peg.3069 and unknown gene and g.2556.peg.3209.
- Biocytin + Water -> Biotin + L-lysine in the cytosol. Biotinidase (Biotin) (EC 3.5.1.12), encoded by g.2556.peg.4963.
- S-Adenosyl-L-methionine + Malonyl-CoA -> S-Adenosyl-L-homocysteine + Malonyl-CoA methyl ester in the cytosol. Malonyl-CoA methyltransferase BioC (EC 2.1.1.197), no gene assigned.
- proton + Malonyl-[acyl-carrier protein] + Malonyl-CoA methyl ester -> 3-ketoglutaryl-ACP methyl ester + Carbon dioxide + Coenzyme A in the cytosol. Malonyl-CoA condensation catalyzed by FabH, no gene assigned.
- 3-ketoglutaryl-ACP methyl ester + proton + Nicotinamide adenine dinucleotide phosphate - reduced -> 3-hydroxyglutaryl-ACP methyl ester + Nicotinamide adenine dinucleotide phosphate in the cytosol. 3-ketoacyl-ACP-reductase (FabG), no gene assigned.
- 3-hydroxyglutaryl-ACP methyl ester -> Enoylglutaryl-ACP methyl ester + Water in the cytosol. 3-hydroxyacyl-ACP-dehydratase (FabZ), no gene assigned.
- Enoylglutaryl-ACP methyl ester + proton + Nicotinamide adenine dinucleotide phosphate - reduced -> Glutaryl-ACP methyl ester + Nicotinamide adenine dinucleotide phosphate in the cytosol. Enoyl-ACP-reductase (FabI), no gene assigned.
- Glutaryl-ACP methyl ester + proton + Malonyl-[acyl-carrier protein] -> 3-ketopimeloyl-ACP methyl ester + acyl carrier protein + Carbon dioxide in the cytosol. Glutaryl-ACP condensation catalyzed by FabB or FabF, no gene assigned.
- 3-ketopimeloyl-ACP methyl ester + proton + Nicotinamide adenine dinucleotide phosphate - reduced -> 3-hydroxypimeloyl-ACP methyl ester + Nicotinamide adenine dinucleotide phosphate in the cytosol. 3-ketoacyl-ACP-reductase (FabG), no gene assigned.
- 3-hydroxypimeloyl-ACP methyl ester -> Enoylpimeloyl-ACP methyl ester + Water in the cytosol. 3-hydroxyacyl-ACP-dehydratase (FabZ), no gene assigned.
- Enoylpimeloyl-ACP methyl ester + proton + Nicotinamide adenine dinucleotide phosphate - reduced -> Nicotinamide adenine dinucleotide phosphate + Pimeloyl-ACP methyl ester in the cytosol. Enoyl-ACP-reductase (FabI), no gene assigned.
- Water + Pimeloyl-ACP methyl ester -> proton + methanol + Pimeloyl-ACP in the cytosol. Cleavage of ester from pimeloyl-ACP methyl ester (BioH) (EC 3.1.1.85), encoded by 591020.3.4025_4.peg.